Cardiolipin Biosynthesis CL(i-15:0/i-15:0/i-20:0/i-24:0) (PW600114)

Organism: Bos taurus
Category: Metabolic
Propagated by homology from PW453053

Description:
Cardiolipin (CL) is an important component of the inner mitochondrial membrane where it constitutes about 20% of the total lipid composition. It is essential for the optimal function of numerous enzymes that are involved in mitochondrial energy metabolism (Wikipedia). Cardiolipin biosynthesis occurs mainly in the mitochondria, but there also exists an alternative synthesis route for CDP-diacylglycerol that takes place in the endoplasmic reticulum. This second route may supplement this pathway. All membrane-localized enzymes are coloured dark green in the image. First, dihydroxyacetone phosphate (or glycerone phosphate) from glycolysis is used by the cytosolic enzyme glycerol-3-phosphate dehydrogenase [NAD(+)] to synthesize sn-glycerol 3-phosphate. Second, the mitochondrial outer membrane enzyme glycerol-3-phosphate acyltransferase esterifies an acyl-group to the sn-1 position of sn-glycerol 3-phosphate to form 1-acyl-sn-glycerol 3-phosphate (lysophosphatidic acid or LPA). Third, the enzyme 1-acyl-sn-glycerol-3-phosphate acyltransferase converts LPA into phosphatidic acid (PA or 1,2-diacyl-sn-glycerol 3-phosphate) by esterifying an acyl-group to the sn-2 position of the glycerol backbone. PA is then transferred to the inner mitochondrial membrane to continue cardiolipin synthesis. Fourth, magnesium-dependent phosphatidate cytidylyltransferase catalyzes the conversion of PA into CDP-diacylglycerol. Fifth, CDP-diacylglycerol--glycerol-3-phosphate 3-phosphatidyltransferase synthesizes phosphatidylglycerophosphate (PGP). Sixth, phosphatidylglycerophosphatase and protein-tyrosine phosphatase dephosphorylates PGP to form phosphatidylglycerol (PG). Last, cardiolipin synthase catalyzes the synthesis of cardiolipin by transferring a phosphatidyl group from a second CDP-diacylglycerol to PG. It requires a divalent metal cation cofactor.

Reactions among these elements:
1. Dihydroxyacetone phosphate + NADH => Glycerol 3-phosphate + NAD; catalyst: Glycerol-3-phosphate dehydrogenase [NAD(+)], cytoplasmic (GPD1)
2. Isopentadecanoyl-CoA + Glycerol 3-phosphate => Coenzyme A + LysoPA(i-15:0/0:0); catalyst: Glycerol-3-phosphate acyltransferase

Proteins:
Glycerol-3-phosphate dehydrogenase [NAD(+)], cytoplasmic (GPD1, Q5EA88); Glycerol-3-phosphate dehydrogenase [NAD(+)], cytoplasmic (GPD1, Q2HJE6); Phosphatidate cytidylyltransferase 2 (CDS2, A0JNC1); CDP-diacylglycerol--glycerol-3-phosphate 3-phosphatidyltransferase, mitochondrial (PGS1, Q2KJ28); Glycerol-3-phosphate acyltransferase; 1-Acyl-sn-glycerol-3-phosphate acyltransferase epsilon; Phosphatidylglycerophosphatase and protein-tyrosine phosphatase 1; Cardiolipin synthase

Genes in the diagram:
GPAM, AGPAT4, PTPMT1, CRLS1

Metabolites:
CDP-DG(i-15:0/i-15:0); CDP-DG(i-20:0/i-24:0); Coenzyme A; Cytidine monophosphate; Cytidine triphosphate; Dihydroxyacetone phosphate; Glycerol 3-phosphate; Hydrogen Ion; Isopentadecanoyl-CoA; LysoPA(i-15:0/0:0); NAD; NADH; PA(i-15:0/i-15:0); PG(16:0/16:0); Phosphate; Pyrophosphate; Water